592026.3 (emmamglass/ProbioticsAndWomensHealth), a genome-scale metabolic model of Catonella morbi ATCC 51271: subsystems with one or two reactions
The model file names no subsystems; reactions are grouped by the subsystem or pathway that their identifiers have in BiGG, VMH, KEGG or MetaCyc, so a group may be only a fragment of its pathway.
The model names genes by KEGG entries, such as adc:FOC79_05780. These are probably homologs, not this organism's own genes.

Ascorbate and aldarate metabolism
- L-Ascorbate + Protein N-pros-phosphohistidine <-> L-Ascorbate 6-phosphate + Protein histidine in the cytosol. rxn07486 (EC 2.7.1.69), encoded by adc:FOC79_05780 or adc:FOC79_07600 or adc:FOC79_07595 or and:GRQ40_09200 or adc:FOC79_05785 or adc:FOC79_07605 or adc:FOC79_05775.
- H2O + L-Ascorbate 6-phosphate <-> 3-keto-L-gulonate-6-phosphate in the cytosol. L-ascorbate 6-phosphate lactonase (EC 3.1.1.-), encoded by adc:FOC79_07590.

Butirosin and neomycin biosynthesis
- FMNH2 + NAD <-> FMN + NADH + H+ in the cytosol. FMNH2:NAD+ oxidoreductase (EC 1.5.1.-, 1.5.1.29, 1.5.1.39), encoded by ljf:FI9785_1676.

Biosynthesis of ansamycins
- ribose-5-phosphate + Aminofructose 6-phosphate <-> Iminoerythrose 4-phosphate + Sedoheptulose7-phosphate in the cytosol. 1-deoxy-1-imino-D-erythrose 4-phosphate synthase (EC 2.2.1.1), encoded by adc:FOC79_02890 or apv:Apar_0129.

Carbon fixation in photosynthetic organisms
- D-fructose-6-phosphate + Glyceraldehyde3-phosphate <-> D-Xylulose5-phosphate + D-Erythrose4-phosphate in the cytosol. Transketolase, Putative (EC 2.2.1.1), encoded by adc:FOC79_02890 or apv:Apar_0129.

Cyanoamino acid metabolism
- H2O + (R)-Prunasin <-> Mandelonitrile + ALPHA-D-GLUCOSE in the cytosol. (R)-Prunasin beta-D-glucohydrolase (EC 3.2.1.118), encoded by noa:BKM31_32915 or now:GBF35_11770.
- (R)-Prunasin + ALPHA-D-GLUCOSE <-> (R)-Amygdalin + H2O in the cytosol. amygdalin beta-glucosidase (EC 3.2.1.117), encoded by noa:BKM31_32915 or now:GBF35_11770.

Phenylpropanoid biosynthesis
- beta-D-Glucosyl-2-coumarinate + H2O <-> beta-D-Glucose + 2-Coumarinate in the cytosol. Beta-D-Glucosyl-2-Coumarinate Glucohydrolase (EC 3.2.1.21), encoded by noa:BKM31_32915 or now:GBF35_11770.

Caprolactam degradation
- 2-Oxepanone + H2O -> 6-Hydroxyhexanoate + H+ in the cytosol. epsilon-Caprolactone lactonohydrolase (EC 3.1.1.-, 3.1.1.17), encoded by cfus:CYFUS_004828.
- N-Cyclohexylformamide + H+ <-> Cyclohexyl isocyanide + H2O in the cytosol. N-cyclohexylformamide hydro-lyase (EC 4.2.1.103), encoded by mut:GVT53_01105.

Citrate cycle (TCA cycle)
- Q + Succinate <-> Fumarate + QH2 in the cytosol. Complex_II (EC 1.3.5.1), encoded by lpd:AYR62_15150 or adc:FOC79_01430 or pge:LG71_22235 or aoe:Clos_0390 or nca:Noca_4075.
- L-Malate <-> H2O + Fumarate in the cytosol. Fumarate Hydratase (EC 4.2.1.2), encoded by ccv:CCV52592_0433.

Styrene degradation
- Acrylamide + H2O -> Acrylate + NH3 in the cytosol. Acrylamidase (EC 3.5.1.4), encoded by lzy:LZ3411_2107 or lagg:B0E33_10030 or vei:Veis_0353 or fbt:D770_25305 or adc:FOC79_03030.
- 3-Vinylcatechol + O2 -> 2-Hydroxy-6-oxoocta-2,4,7-trienoate + H+ in the cytosol. rxn03704 (EC 1.13.11.2), encoded by adc:FOC79_06425.

Glycosphingolipid biosynthesis - ganglio series
- GM2 + H2O <-> GM3 + N-Acetyl-beta-D-galactosamine in the cytosol. N-Acetyl-D-galactosaminyl-(N-acetylneuraminyl)-D-galactosyl-D- glucosylceramide N-acetylhexosaminohydrolase (EC 3.2.1.52), encoded by adc:FOC79_05255 or sgw:D7D53_08765 or vig:BKP57_05100.

lactose degradation II
- 3-Ketolactose + H2O <-> 3-Keto-beta-D-galactose + beta-D-Glucose in the cytosol. 3-Ketolactose Hydrolase (EC 3.2.1.23), encoded by adc:FOC79_05760 or alus:STSP2_02529 or adc:FOC79_02205.

beta-alanine biosynthesis II
- ATP + CoA + Propionate -> PPi + AMP + H+ + Propionyl-CoA in the cytosol. Propionate--Coa Ligase (EC 6.2.1.1, 6.2.1.17), encoded by llm:llmg_0627.

beta-Alanine metabolism
- 3-Hydroxypropanoyl-CoA <-> Acrylyl-CoA + H2O in the cytosol. 3-Hydroxypropionyl-CoA hydro-lyase (EC 4.2.1.116, 4.2.1.17), encoded by dex:HWD60_13890.

unsaturated, even numbered fatty acid beta-oxidation
- 3-Hydroxybutanoyl-CoA <-> H2O + Crotonyl-CoA in the cytosol. Atech2 (EC 4.2.1.119, 4.2.1.17, 4.2.1.55), encoded by dex:HWD60_13890.

pyruvate fermentation to acetate and lactate I
- NAD + CoA + Pyruvate <-> NADH + CO2 + Acetyl-CoA in the cytosol. Pyruvate Dehydrogenase (EC 1.2.1.-, 1.2.1.M10, 1.2.4.1), encoded by adc:FOC79_09460 or adc:FOC79_09470 or adc:FOC79_09465 or adc:FOC79_09475.

Glyoxylate and dicarboxylate metabolism
- Glycine + NAD + Tetrahydrofolate <-> 5-10-Methylenetetrahydrofolate + NADH + CO2 + NH3 in the cytosol. Aminomethyltransferase (EC 1.4.4.2, 1.8.1.4, 2.1.2.10), encoded by adc:FOC79_09460 or adc:FOC79_00595 or snl:BJD96_01255.
- 2-Phosphoglycolate + H2O -> Glycolate + Phosphate in the cytosol. Phosphoglycolate Phosphatase, Glyoxysomal (EC 3.1.3.18), encoded by dein:DAAJ005_11010.

superpathway of cytosolic glycolysis (plants), pyruvate dehydrogenase and TCA cycle
- 2-Oxoglutarate + NAD + CoA <-> Succinyl-CoA + NADH + CO2 in the cytosol. 2-Oxoglutarate dehydrogenase complex (EC 1.2.1.M9, 1.2.4.2, 1.8.1.4), encoded by adc:FOC79_09460.

citrate lyase activation
- Dephospho-CoA + ATP <-> 2'-(5''-triphosphoribosyl)-3'-dephospho-CoA + Adenine in the cytosol. Atp:3'-Dephospho-Coa 5-Triphosphoribosyltransferase (EC 2.4.2.52, 2.7.8.25), encoded by lpse:FGL85_07390 or adc:FOC79_03875 or auh:AWM75_07060.

N-Glycan biosynthesis
- GDP-mannose + Dolichyl phosphate + H+ <-> Dolichyl phosphate D-mannose + GDP in the cytosol. GDPmannose:dolichyl-phosphate O-beta-D-mannosyltransferase (EC 2.4.1.83), encoded by fnu:FN1094.

Biosynthesis of unsaturated fatty acids
- 3-Oxostearoyl-CoA + NADPH + H+ <-> 3-Hydroxystearoyl-CoA + NADP in the cytosol. rxn07573 (EC 1.1.1.-), encoded by adc:FOC79_06235 or dwd:DSCW_59060 or adc:FOC79_07210.

Naphthalene degradation
- (2-Naphthyl)methanol + NAD <-> 2-Naphthaldehyde + NADH + H+ in the cytosol. Alcohol:Nad+ Oxidoreductase (EC 1.1.1.1), encoded by adc:FOC79_09025 or std:SPPN_10495 or adc:FOC79_06295.
- 1-Naphthalenemethanol + NAD <-> 1-Naphthaldehyde + NADH + H+ in the cytosol. 1-Hydroxymethylnaphthalene:Nad+ Oxidoreductase (EC 1.1.1.1), encoded by adc:FOC79_09025 or std:SPPN_10495 or adc:FOC79_06295.

Tyrosine metabolism
- 3,4-Dihydroxymandelaldehyde + NADH + H+ <-> 3,4-Dihydroxyphenylethyleneglycol + NAD in the cytosol. 3,4-Dihydroxyphenylglycolaldehyde Reductase (EC 1.1.1.1), encoded by adc:FOC79_09025 or std:SPPN_10495 or adc:FOC79_06295.

Biosynthesis of 12-, 14- and 16-membered macrolides
- dTDP-L-mycarose + Demethyllactenocin <-> Demethylmacrocin + dTDP in the cytosol. Dtdp-L-Mycarose:Demethyllactenocin 4'-O-Alpha-Mycarosyltransferase (EC 2.4.1.-), encoded by ag:AAD41824.

glycerol degradation V
- Phosphoenolpyruvate + Glycerone -> Pyruvate + Glycerone-phosphate in the cytosol. Phosphoenolpyruvate:glycerone phosphotransferase (EC 2.7.1.121), encoded by cai:Caci_1098.

superpathway of seleno-compound metabolism
- O-Acetyl-L-serine + Selenide <-> Acetate + Selenocysteine in the cytosol. O3-Acetyl-L-serine acetate-lyase (adding hydrogen sulfide) (EC 2.5.1.47), encoded by adc:FOC79_02175.

Metabolism of xenobiotics by cytochrome P450
- Chloral hydrate + NADH + H+ <-> Trichloroethanol + H2O + NAD in the cytosol. Trichloroethanol:NAD+ oxidoreductase (EC 1.1.1.1), encoded by std:SPPN_10495.

Retinol metabolism
- Retinol + NAD <-> Retinal + NADH + H+ in the cytosol. Retinol Dehydrogenase (EC 1.1.1.1, 1.1.1.105), encoded by std:SPPN_10495.

Lipoic acid metabolism
- (R)-Lipoic acid + ATP -> PPi + Lipoyl-AMP in the cytosol. ATP:lipoate adenylyltransferase (EC 2.7.7.63), encoded by adc:FOC79_04665 or adc:FOC79_00195.
- Lipoyl-AMP + Apoprotein <-> Protein N6-(lipoyl)lysine + AMP + 2 H+ in the cytosol. rxn07585 (EC 2.7.7.63), encoded by adc:FOC79_04665 or adc:FOC79_00195.

molybdenum cofactor biosynthesis
- Molybdate + 5'-O-{[({[(5aR,8R,9aR)-2-amino-4-oxo-6-sulfanyl-7-sulfido-3,5,5a,8,9a,10-hexahydro-4H-pyrano[3,2-g]pteridin-8-yl]methoxy}phosphinato)oxy]phosphinato}adenosine + H+ <-> Mo-molybdopterin + H2O + AMP in the cytosol. Adenylyl-Molybdopterin:Molybdate Molybdate Transferase (Amp-Forming) (EC 2.10.1.1), encoded by iva:Isova_2221 or aai:AARI_04680.

trehalose degradation I (low osmolarity)
- H2O + Trehalose 6-phosphate <-> beta-D-Glucose + beta-D-Glucose 6-phosphate in the cytosol. R06113 (EC 3.2.1.122, 3.2.1.93), encoded by adc:FOC79_04155.

Steroid hormone biosynthesis
- Estrone 3-sulfate + H2O -> Estrone + Sulfate + H+ in the cytosol. Estrone 3-sulfate sulfohydrolase (EC 3.1.6.1, 3.1.6.2), encoded by adc:FOC79_05975 or vir:X953_15095.

Taurine and hypotaurine metabolism
- Phosphate + Acetyl-CoA <-> Acetylphosphate + CoA in the cytosol. Acetyl-Coa:Phosphate Acetyltransferase (EC 2.3.1.8), encoded by adc:FOC79_06640.
- ATP + Acetate <-> ADP + Acetylphosphate in the cytosol. Acetate Kinase (Ec:2.7.2.1) (EC 2.7.2.15), encoded by adc:FOC79_07785.

Aminoacyl-tRNA biosynthesis
- Glu-tRNA(Gln) + H2O + ATP + L-Glutamine <-> Gln-tRNA(Gln) + ADP + Phosphate + L-Glutamate + H+ in the cytosol. Glu-Trna(Gln):L-Glutamine Amido-Ligase(Adp-Forming) (EC 6.3.5.7), encoded by adc:FOC79_02155 or adc:FOC79_02150 or ere:EUBREC_1168 or adc:FOC79_02145 or ert:EUR_22340.
- Asn-tRNA(Asn) + ADP + Phosphate + L-Glutamate + 2 H+ <-> Asp-tRNA(Asn) + H2O + ATP + L-Glutamine in the cytosol. Asp-tRNA(Asn):L-glutamine amido-ligase (ADP-forming) (EC 6.3.5.6), encoded by adc:FOC79_02155 or adc:FOC79_02150 or ere:EUBREC_1168 or adc:FOC79_02145 or ert:EUR_22340.

Arachidonic acid metabolism
- 15(S)-HPETE + 2 GSH -> 15(S)-HETE + H2O + Oxidized glutathione in the cytosol. Glutathione: 15-HPETE oxidoreductase (EC 1.11.1.9), encoded by adc:FOC79_07450.
- 5(S)-HPETE + 2 GSH -> 5-HETE + H2O + Oxidized glutathione in the cytosol. Glutathione: 5-HPETE oxidoreductase (EC 1.11.1.9), encoded by adc:FOC79_07450.

Synthesis and degradation of ketone bodies
- H2O + Acetyl-CoA + Acetoacetyl-CoA -> HMG-CoA + CoA + H+ in the cytosol. Hydroxymethylglutaryl Coa Synthase, Mitochondrial (EC 2.3.3.10, 4.1.3.5), encoded by adc:FOC79_01460.

Lipopolysaccharide biosynthesis
- KDO + CTP -> CMP-KDO + PPi + H+ in the cytosol. CTP:3-deoxy-D-manno-octulosonate cytidylyltransferase (EC 2.7.7.38), encoded by lyj:FKV23_08795.

rebeccamycin biosynthesis
- 1,11-dichloro-12-(beta-D-glucopyranosyl)-12,13-dihydro-5H-indolo[2,3-a]pyrrolo[3,4-c]carbazole-5,7(6H)-dione + H2O <-> Dichloroarcyriaflavin A + beta-D-Glucose in the cytosol. 4'-demethylrebeccamycin D-glucose-lyase (EC 4.3.3.5), encoded by ag:BAC10673.

pyoverdine I biosynthesis
- L-Lysine + L-Arginine + L-2,4-Diaminobutyrate + 2 N5-formyl-N5-hydroxy-L-ornithine + 11 ATP + L-Glutamate + 2 L-Serine + L-Tyrosine + 2 L-Threonine <-> ferribactin + H2O + 11 PPi + 11 AMP + 22 H+ in the cytosol. rxn42091_c, no gene assigned.
- 2 N5-formyl-N5-hydroxy-L-ornithine + L-Glutamate + L-Lysine + L-Arginine + 2 L-Serine + L-Tyrosine + 2 L-Threonine + L-2,4-Diaminobutyrate <-> ferribactin + 12 H2O in the cytosol. RXN-11126, no gene assigned.

L-methionine biosynthesis IV (archaea)
- 2 Reduced-ferredoxins + 3 H+ + H2S + L-Aspartate4-semialdehyde <-> 2 Oxidized-ferredoxins + H2O + Homocysteine in the cytosol. rxn41427_c (EC 2.8.1.m), no gene assigned.

nitrogen fixation II (flavodoxin)
- 6 Reduced-flavodoxins + H2O + ATP + 7 H+ + N2 <-> 6 Oxidized-flavodoxins + ADP + Phosphate + 2 NH3 in the cytosol. Reduced Flavodoxin:Dinitrogen Oxidoreductase (Atp-Hydrolysing) (EC 1.19.6.1), no gene assigned.

Valine, leucine and isoleucine biosynthesis
- Pyruvate + H+ + 2-Oxobutyrate <-> 2-Aceto-2-hydroxybutanoate + CO2 in the cytosol. Pyruvate:2-Oxobutanoate Acetaldehydetransferase (Decarboxylating) (EC 2.2.1.6), no gene assigned.

nitrite-dependent anaerobic methane oxidation
- 2 NO <-> O2 + N2 in the cytosol. R09996, no gene assigned.

iron reduction and absorption
- 2 Fe2+ [extracellular] <-> 2 Fe2+ [cytosol]. RXN-9458.ce, no gene assigned.

Lysine degradation
- H2O + NADP + 2-Aminoadipate 6-semialdehyde <-> NADPH + 2 H+ + L-2-Aminoadipate in the cytosol. L-2-Aminoadipate-6-semialdehyde:NADP+ 6-oxidoreductase (EC 1.2.1.31), no gene assigned.

assimilatory sulfate reduction II
- 3 H2O + H2S + 6 Oxidized-ferredoxins <-> 6 H+ + Sulfite + 6 Reduced-ferredoxins in the cytosol. SULFITE-REDUCTASE-FERREDOXIN-RXN (EC 1.8.7.1), no gene assigned.

hydrogen production I
- NAD + 2 H2 + 2 Oxidized-ferredoxins <-> NADH + 3 H+ + 2 Reduced-ferredoxins in the cytosol. bifurcating [FeFe] hydrogenase (EC 1.12.1.4), no gene assigned.

C4 photosynthetic carbon assimilation cycle, NAD-ME type
- L-Aspartate [extracellular] <-> L-Aspartate [cytosol]. L-aspartate transport via diffusion (extracellular to periplasm), no gene assigned.